Purine synthesis in Bacillus cereus BAG3O 2
Subsystem of AGORA2 Bacillus cereus BAG3O 2, a genome-scale metabolic model of Bacillus cereus BAG3O 2, version 2.01. It holds 11 reactions and 12 genes.

1. adenylsuccinate lyase, EC 4.3.2.2
   N6-(1,2-Dicarboxyethyl)-AMP ⇌ AMP + Fumarate  (cytosol)
   Genes: (IE1_RS26170 or WP_000625682.1) or (IE1_RS26170 or WP_000625682.1)

2. adenylosuccinate lyase, EC 4.3.2.2
   (S)-2-[5-Amino-1-(5-phospho-D-ribosyl)imidazole-4-carboxamido]succinate ⇌ 5-Amino-1-(5-Phospho-D-ribosyl)imidazole-4-carboxamide + Fumarate  (cytosol)
   Genes: (WP_000625682.1 or IE1_RS26170) or (IE1_RS26170 or WP_000625682.1)

3. Phosphoribosylaminoimidazolecarboxamide Formyltransferase, EC 2.1.2.3
   10-Formyltetrahydrofolate + 5-Amino-1-(5-Phospho-D-ribosyl)imidazole-4-carboxamide ⇌ 5-Formamido-1-(5-phospho-D-ribosyl)imidazole-4-carboxamide + 5,6,7,8-Tetrahydrofolate  (cytosol)
   Genes: 1053182.3.5249_12.peg

4. IMP Cyclohydrolase, EC 2.1.2.3, 3.5.4.10
   H2O + IMP ⇌ 5-Formamido-1-(5-phospho-D-ribosyl)imidazole-4-carboxamide  (cytosol)
   Genes: 1053182.3.5249_12.peg

5. Glutamine Phosphoribosyldiphosphate Amidotransferase, EC 2.4.2.14
   L-glutamine + H2O + 5-Phospho-alpha-D-ribose 1-diphosphate → L-glutamate + Diphosphate + 5-Phospho-beta-D-ribosylamine  (cytosol)
   Genes: 1053182.3.5252.peg

6. phosphoribosylglycinamide synthetase, EC 6.3.4.13
   ATP + Glycine + 5-Phospho-beta-D-ribosylamine → ADP + N1-(5-Phospho-D-ribosyl)glycinamide + H+ + phosphate  (cytosol)
   Genes: 1053182.3.5248.peg

7. phosphoribosylglycinamide formyltransferase, irreversible, EC 2.1.2.2
   10-Formyltetrahydrofolate + N1-(5-Phospho-D-ribosyl)glycinamide → N2-Formyl-N1-(5-phospho-D-ribosyl)glycinamide + H+ + 5,6,7,8-Tetrahydrofolate  (cytosol)
   Genes: 1053182.3.5250_3.peg

8. Phosphoribosylformylglycinamidine Synthase, EC 6.3.5.3
   ATP + N2-Formyl-N1-(5-phospho-D-ribosyl)glycinamide + L-glutamine + H2O → ADP + 2-(Formamido)-N1-(5-phospho-D-ribosyl)acetamidine + L-glutamate + H+ + phosphate  (cytosol)
   Genes: 1053182.3.5253_5.peg or 1053182.3.5254_6.peg or 1053182.3.5255_7.peg

9. phosphoribosylaminoimidazole synthase, EC 6.3.3.1
   ATP + 2-(Formamido)-N1-(5-phospho-D-ribosyl)acetamidine → ADP + 5-amino-1-(5-phospho-D-ribosyl)imidazole + 2 H+ + phosphate  (cytosol)
   Genes: 1053182.3.5251_8.peg

10. Phosphoribosylaminoimidazole carboxylase, EC 4.1.1.21
   5-amino-1-(5-phospho-D-ribosyl)imidazole + ATP + Bicarbonate → 5-amino-1-(5-phospho-D-ribosyl)imidazole-4-carboxylate + ADP + H+ + phosphate  (cytosol)
   Genes: 1053182.3.5258_9.peg

11. phosphoribosylaminoimidazolesuccinocarboxamide synthase, EC 6.3.2.6
   5-amino-1-(5-phospho-D-ribosyl)imidazole-4-carboxylate + L-aspartate + ATP → (S)-2-[5-Amino-1-(5-phospho-D-ribosyl)imidazole-4-carboxamido]succinate + ADP + H+ + phosphate  (cytosol)
   Genes: 1053182.3.5256_10.peg